Aminobenzoate degradation in Mobiluncus holmesii ATCC 35242
Subsystem of 887899.3 (emmamglass/ProbioticsAndWomensHealth), a genome-scale metabolic model of Mobiluncus holmesii ATCC 35242. It holds 4 reactions and 6 genes.
The model file names no subsystems; reactions are grouped by the subsystem or pathway that their identifiers have in BiGG, VMH, KEGG or MetaCyc, so a group may be only a fragment of its pathway.
The model names genes by KEGG entries, such as phr:C6569_00880. These are probably homologs, not this organism's own genes.

1. vanillin:NAD oxidoreductase, EC 1.2.1.67
   Vanillin + H2O + NAD ⇌ Vanillate + NADH + 2 H+  (cytosol)
   Genes: phr:C6569_00880 or pstg:E8M01_18255

2. Acylamide aminohydrolase, EC 3.5.1.4
   Benzamide + H2O → NH3 + Benzoate  (cytosol)
   Genes: vei:Veis_0353 or lagg:B0E33_10030

3. Benzoyl phosphate phosphohydrolase, EC 3.6.1.7
   Benzoyl phosphate + H2O → Phosphate + H+ + Benzoate  (cytosol)
   Genes: pecq:AD017_30410

4. (S)-2-Hydroxy-2-Phenylacetate:Acceptor 2-Oxidoreductase, EC 1.1.99.31
   (S)-Mandelate + FMN ⇌ FMNH2 + Benzoylformate  (cytosol)
   Genes: bhm:D558_0941